The Consensus Genome-Scale Metabolic Model of Yeast (hongzhonglu/digital_cell_course): One carbon pool by folate
Organism: Saccharomyces cerevisiae S288C
8 reactions and 5 genes.

reaction | equation | compartment | EC | gene rule | PMID
r_0080: 5,10-methylenetetrahydrofolate reductase (NADPH) | 5,10-methylenetetrahydrofolate + H+ + NADPH -> 5-methyltetrahydrofolate + NADP(+) | cytoplasm | 1.5.1.20 | MET13 [YGL125W] or MET12 [YPL023C] | 21623372
r_0732: methylenetetrahydrofolate dehydrogenase (NADP) | 5,10-methylenetetrahydrofolate + NADP(+) <-> 5,10-methenyl-THF + NADPH | cytoplasm | 1.5.1.5, 3.5.4.9, 6.3.4.3 | ADE3 [YGR204W] | -
r_0725: methenyltetrahydrofolate cyclohydrolase | 5,10-methenyl-THF + H2O <-> 10-formyl-THF + H+ | cytoplasm | 1.5.1.5, 3.5.4.9, 6.3.4.3 | ADE3 [YGR204W] | -
r_0446: formate-tetrahydrofolate ligase | ATP + formate + THF <-> 10-formyl-THF + ADP + phosphate | cytoplasm | 1.5.1.5, 3.5.4.9, 6.3.4.3 | ADE3 [YGR204W] | 10871621, 1916088, 8852837
r_0447: formate-tetrahydrofolate ligase | ATP + formate + THF <-> 10-formyl-THF + ADP + phosphate | mitochondrion | 1.5.1.5, 3.5.4.9, 6.3.4.3 | MIS1 [YBR084W] | 10871621, 1916088, 8852837
r_0724: methenyltetrahydrifikate cyclohydrolase | 5,10-methenyl-THF + H2O <-> 10-formyl-THF + H+ | mitochondrion | 1.5.1.5, 3.5.4.9, 6.3.4.3 | MIS1 [YBR084W] | -
r_0731: methylenetetrahydrofolate dehydrogenase (NAD) | 5,10-methylenetetrahydrofolate + NAD -> 5,10-methenyl-THF + NADH | cytoplasm | 1.5.1.15 | MTD1 [YKR080W] | -
r_0733: methylenetetrahydrofolate dehydrogenase (NADP) | 5,10-methylenetetrahydrofolate + NADP(+) <-> 5,10-methenyl-THF + NADPH | mitochondrion | 1.5.1.5, 3.5.4.9, 6.3.4.3 | MIS1 [YBR084W] | 10871621, 1916088, 8852837